AGORA2 Enterococcus faecium DO: Inositol phosphate metabolism
Organism: Enterococcus faecium DO
4 reactions and 3 genes.

reaction | equation | compartment | EC | gene rule | PMID
D-2,3-Diketo 4-deoxy-epi-inositol dehydratase | D-2,3-Diketo 4-deoxy-epi-inositol + H2O -> 2-deoxy-5-keto-D-gluconic acid + H+ | cytosol | 3.7.1 | EFAEDRAFT_RS00460 | -
5-deoxy-glucuronate isomerase (EC 5.3.1.-) | 5-Deoxy glucuronic acid <-> 2-deoxy-5-keto-D-gluconic acid | cytosol | 5.3.1.30 | EFAEDRAFT_RS00450 | -
2-Deoxy-5-Keto-D-gluconate kinase | ATP + 2-deoxy-5-keto-D-gluconic acid -> ADP + 6-phosphonato-5-dehydro-2-deoxy-D-gluconate(3-) + H+ | cytosol | 2.7.1.92 | EFAEDRAFT_RS00450 and EFAEDRAFT_RS00455 | -
D-2,3-Dikety 4-deoxy-epi-inisitol dehydratase | D-2,3-Diketo 4-deoxy-epi-inositol + H2O -> 5-Deoxy glucuronic acid + H+ | cytosol | 3.7.1.22 | EFAEDRAFT_RS00460 | -

Genes: EFAEDRAFT_RS00450, EFAEDRAFT_RS00455, EFAEDRAFT_RS00460